Cysteine and methionine metabolism in Helicobacter pylori (strain 52)
Subsystem of Path2Models BMID000000142835, a genome-scale metabolic model of Helicobacter pylori (strain 52). It holds 21 reactions and 17 genes.
The model assigns no subsystems; reactions are grouped by the KEGG pathway of their KEGG reaction, so a group may be only a fragment of its pathway. Arrows are two-way because the pipeline did not curate directions.

- ATP + L-aspartate(1-) ⇌ 4-phosphonato-L-aspartic acid(2-) + ADP in the intracellular. ATP:L-aspartate 4-phosphotransferase (EC 2.7.2.4), encoded by HPKB_1165.
- H(+) + 4-phosphonato-L-aspartic acid(2-) + NADPH ⇌ L-aspartate 4-semialdehyde + NADP(+) + phosphate in the intracellular. L-Aspartate-4-semialdehyde:NADP+ oxidoreductase (phosphorylating) (EC 1.2.1.11), encoded by HPKB_1120.
- H(+) + NADH(2-) + L-aspartate 4-semialdehyde ⇌ L-homoserine zwitterion + NAD(+) in the intracellular. L-Homoserine:NAD+ oxidoreductase (EC 1.1.1.3), encoded by HPKB_0524.
- H(+) + L-aspartate 4-semialdehyde + NADPH ⇌ L-homoserine zwitterion + NADP(+) in the intracellular. L-homoserine:NADP+ oxidoreductase (EC 1.1.1.3), encoded by HPKB_0524.
- adenine + 5-S-methyl-5-thio-alpha-D-ribofuranose ⇌ 5'-S-methyl-5'-thioadenosine + H2O in the intracellular. Methylthioadenosine methylthioribohydrolase (EC 3.2.2.16, 3.2.2.9), encoded by HPKB_0101.
- H(+) + spermidine(3+) + 5'-S-methyl-5'-thioadenosine ⇌ putrescine + S-adenosylmethioninaminium in the intracellular. S-adenosylmethioninamine:putrescine 3-aminopropyltransferase (EC 2.5.1.16), encoded by HPKB_0514.
- H(+) + 5'-S-methyl-5'-thioadenosine + spermine(4+) ⇌ spermidine(3+) + S-adenosylmethioninaminium in the intracellular. S-adenosylmethioninamine:spermidine 3-aminopropyltransferase (EC 2.5.1.16, 2.5.1.22), encoded by HPKB_0514.
- H2O + L-cystathionine dizwitterion ⇌ homocysteine zwitterion + NH4(+) + pyruvate in the intracellular. L-cystathionine L-homocysteine-lyase (deaminating; pyruvate-forming) (EC 4.4.1.8), encoded by HPKB_0119.
- homocysteine zwitterion + (S)-4,5-dihydroxypentane-2,3-dione ⇌ S-(5-deoxy-D-ribos-5-yl)-L-homocysteine zwitterion in the intracellular. S-(5-deoxy-D-ribos-5-yl)-L-homocysteine homocysteine-lyase [(4S)-4,5-dihydroxypentan-2,3-dione-forming] (EC 4.4.1.21), encoded by HPKB_0118.
- adenine + S-(5-deoxy-D-ribos-5-yl)-L-homocysteine zwitterion ⇌ S-adenosyl-L-homocysteine + H2O in the intracellular. S-Adenosyl-L-homocysteine homocysteinylribohydrolase (EC 3.2.2.9), encoded by HPKB_0101.
- H(+) + a DNA 5-methylcytosine + S-adenosyl-L-homocysteine ⇌ DNA-Cytosines + S-adenosyl-L-methionine in the intracellular. S-Adenosyl-L-methionine:DNA (cytosine-5-)-methyltransferase (EC 2.1.1.37), encoded by HPKB_0060 or HPKB_0359 or HPKB_0465 or HPKB_1051 or HPKB_1374.
- H2O + ATP + L-methionine zwitterion ⇌ diphosphate(3-) + S-adenosyl-L-methionine + phosphate in the intracellular. ATP:L-methionine S-adenosyltransferase (EC 2.5.1.6), encoded by HPKB_0205.
- H2O + L-cystine zwitterion ⇌ NH4(+) + pyruvate + 3-disulfanyl-L-alanine zwitterion in the intracellular. L-Cystine L-Cysteine-lyase (deaminating) (EC 4.4.1.1, 4.4.1.8), encoded by HPKB_0119.
- H2O + L-cysteine zwitterion ⇌ H(+) + NH4(+) + pyruvate + hydrogen sulfide in the intracellular. L-Cysteine hydrogen-sulfide-lyase (deaminating; pyruvate-forming) (EC 4.1.99.1, 4.4.1.1, 4.4.1.8), encoded by HPKB_0119.
- acetate + L-cysteine zwitterion ⇌ O-acetyl-L-serine zwitterion + hydrogen sulfide in the intracellular. O3-acetyl-L-serine:hydrogen-sulfide 2-amino-2-carboxyethyltransferase (EC 2.5.1.47, 2.5.1.49, 2.5.1.65, 4.2.99.8), encoded by HPKB_0120.
- CoA + O-acetyl-L-serine zwitterion ⇌ acetyl-CoA(4-) + L-serine in the intracellular. acetyl-CoA:L-serine O-acetyltransferase (EC 2.3.1.30), encoded by HPKB_1146.
- 2-aminoacrylic acid + H2O ⇌ L-serine in the intracellular. L-Serine hydro-lyase (EC 4.3.1.17), encoded by HPKB_0140.
- 2-oxoglutarate + L-cysteate(1-) ⇌ 3-sulfonatopyruvate(2-) + L-glutamate in the intracellular. L-cysteate:2-oxoglutarate aminotransferase (EC 2.6.1.1), encoded by HPKB_0674.
- 2-oxoglutarate + 3-sulfino-L-alanine ⇌ 3-sulfinyl-pyruvate + L-glutamate in the intracellular. 3-sulfino-L-alanine:2-oxoglutarate aminotransferase (EC 2.6.1.-, 2.6.1.1), encoded by HPKB_0674.
- 2-oxoglutarate + L-cysteine zwitterion ⇌ 3-mercaptopyruvate + L-glutamate in the intracellular. L-Cysteine:2-oxoglutarate aminotransferase (EC 2.6.1.1, 2.6.1.3), encoded by HPKB_0674.
- 2-oxoglutarate + L-cysteine zwitterion ⇌ 3-mercaptopyruvate + glutamate(1-) in the intracellular. L-cysteine:2-oxoglutarate aminotransferase (EC 2.6.1.1), encoded by HPKB_0674.